MAGs_co_1366 (ParkinsonLab/ChickenGIT_modeling): N-acetylglucosamine degradation I
Organism: an organism or community that the file does not name
4 reactions and 2 genes.

- H2O + N-Acetyl-D-glucosamine 6-phosphate => Acetate + D-Glucosamine phosphate in the cytosol. N-Acetyl-D-glucosamine-6-phosphate amidohydrolase (EC 3.5.1.25, 3.5.1.80), encoded by MAGs_co_1366_fna53_2872_1742.
- H2O + N-Acetyl-D-galactosamine 6-phosphate <=> Acetate + D-Galactosamine 6-phosphate in the cytosol. N-Acetyl-D-galactosamine 6-phosphate amidohydrolase (EC 3.5.1.25, 3.5.1.80), encoded by MAGs_co_1366_fna53_2872_1742.
- H2O + D-Glucosamine phosphate => NH3 + D-fructose-6-phosphate in the cytosol. D-glucosamine-6-phosphate aminohydrolase (ketol isomerizing) (EC 3.5.99.6, 5.3.1.10), encoded by MAGs_co_1366_fna53_1718_930.
- H2O + D-Glucosamine phosphate => NH3 + 6-O-phosphonato-beta-D-fructofuranose in the cytosol. D-glucosamine-6-phosphate aminohydrolase (ketol isomerizing) (EC 3.5.99.6, 5.3.1.10), encoded by MAGs_co_1366_fna53_1718_930.